EMBL GEMs Odoribacter splanchnicus DSM 20712 DSM 220712: Anaplerotic Reactions
Organism: Odoribacter splanchnicus DSM 20712 DSM 220712
3 reactions and 2 genes.
The model file names no subsystems; reactions are grouped by the subsystem or pathway that their identifiers have in BiGG, VMH, KEGG or MetaCyc, so a group may be only a fragment of its pathway.

1. Inorganic diphosphatase, EC 3.6.1.1
   H2O + Diphosphate -> H+ + 2 Phosphate  (cytosol)
   Genes: CKW01_RS08970 [WP_013611994_1]

2. Inorganic triphosphatase, EC 3.6.1.25
   H2O + Inorganic triphosphate -> H+ + Phosphate + Diphosphate  (cytosol)
   Genes: CKW01_RS08970 [WP_013611994_1]

3. Phosphoenolpyruvate carboxykinase, EC 4.1.1.49
   ATP + Oxaloacetate -> ADP + CO2 + Phosphoenolpyruvate  (cytosol)
   Genes: pckA [WP_013612105_1]

Genes: CKW01_RS08970, pckA